One subsystem of Pichia pastoris GEM model (genmnz/ashry), a genome-scale metabolic model of Komagataella pastoris: 34 reactions.

- 2 ATP + H2O + Bicarbonate + L-Glutamine -> 2 ADP + 2 H+ + Phosphate + L-Glutamate + Carbamoyl phosphate in the nucleus. carbamoyl-phosphate synthase (glutamine-hydrolysing), nuclear (EC 6.3.5.5), no gene assigned.
- H2O + NAD+ + N4-Acetylaminobutanal -> 2 H+ + NADH + 4-Acetamidobutanoate in the cytosol. N4-Acetylaminobutanal:NAD+ oxidoreductase (EC 1.2.1.3), no gene assigned.
- H2O + 4-Guanidinobutanamide -> Ammonium + 4-Guanidinobutanoate in the cytosol. amidase (EC 3.5.1.4), no gene assigned.
- 2-Oxoglutarate + L-erythro-4-Hydroxyglutamate -> L-Glutamate + 4-Hydroxy-2-oxoglutarate in the peroxisome. L-erythro-4-Hydroxyglutamate:2-oxoglutarate aminotransferase, peroxisomal (EC 2.6.1.1), no gene assigned.
- 2 H+ + NADPH + L-1-Pyrroline-3-hydroxy-5-carboxylate -> NADP + trans-4-Hydroxy-L-proline in the cytosol. L-hydroxyproline reductase (NADP) (EC 1.5.1.2), no gene assigned.
- NAD+ + trans-4-Hydroxy-L-proline -> 2 H+ + NADH + L-1-Pyrroline-3-hydroxy-5-carboxylate in the mitochondria. L-hydroxyproline dehydrogenase (NAD), mitochondrial (EC 1.5.1.12), no gene assigned.
- H2O + H+ + L-1-Pyrroline-3-hydroxy-5-carboxylate <-> L-4-Hydroxyglutamate semialdehyde in the mitochondria. L-1-Pyrroline-3-hydroxy-5-carboxylate spontaneous conversion to L-4-Hydroxyglutamate semialdehyde, no gene assigned.
- H2O + NAD+ + L-4-Hydroxyglutamate semialdehyde <-> 2 H+ + NADH + L-erythro-4-Hydroxyglutamate in the mitochondria. L-4-hydroxyglutamate semialdehyde dehydrogenase, mitochondrial (EC 1.5.1.12), no gene assigned.
- 2-Oxoglutarate + L-erythro-4-Hydroxyglutamate -> L-Glutamate + 4-Hydroxy-2-oxoglutarate in the mitochondria. L-erythro-4-Hydroxyglutamate:2-oxoglutarate aminotransferase, mitochondrial (EC 2.6.1.1), no gene assigned.
- Acetyl-CoA + L-Glutamate -> H+ + CoA + N-Acetyl-L-glutamate in the mitochondria. N-acteylglutamate synthase, mitochondrial (EC 2.3.1.1), no gene assigned.
- ATP + N-Acetyl-L-glutamate -> ADP + N-Acetyl-L-glutamyl 5-phosphate in the mitochondria. acetylglutamate kinase, mitochondrial (EC 2.7.2.8), no gene assigned.
- H+ + NADPH + N-Acetyl-L-glutamyl 5-phosphate -> Phosphate + NADP + N-Acetyl-L-glutamate 5-semialdehyde in the mitochondria. N-acetyl-g-glutamyl-phosphate reductase, irreversible, mitochondrial (EC 1.2.1.38), no gene assigned.
- L-Glutamate + N-Acetyl-L-glutamate 5-semialdehyde -> 2-Oxoglutarate + N-Acetylornithine in the mitochondria. acteylornithine transaminase, irreversible, mitochondrial (EC 2.6.1.11), no gene assigned.
- L-Glutamate + N-Acetylornithine -> N-Acetyl-L-glutamate + Ornithine in the mitochondria. ornithine transacetylase, irreversible, mitochondrial (EC 2.3.1.35), no gene assigned.
- 2 H2O + NAD+ + L-1-Pyrroline-3-hydroxy-5-carboxylate -> H+ + NADH + L-erythro-4-Hydroxyglutamate in the mitochondria. L-1-pyrroline-3-hydroxy-5-carboxylate dehydrogenase (EC 1.5.1.12), no gene assigned.
- NADP + trans-4-Hydroxy-L-proline -> 2 H+ + NADPH + L-1-Pyrroline-3-hydroxy-5-carboxylate in the mitochondria. L-hydroxyproline dehydrogenase (NADP), mitochondrial (EC 1.5.1.12), no gene assigned.
- H2O + L-Glutamine + 2 ATP + Bicarbonate -> 2 H+ + Phosphate + L-Glutamate + 2 ADP + Carbamoyl phosphate in the cytosol. carbamoyl-phosphate synthase (glutamine-hydrolysing) (EC 6.3.5.5), no gene assigned.
- Ornithine + Carbamoyl phosphate -> H+ + Phosphate + L-Citrulline in the cytosol. ornithine carbamoyltransferase, irreversible (EC 2.1.3.3), no gene assigned.
- ATP + L-Aspartate + L-Citrulline <-> Diphosphate + H+ + AMP + N(omega)-(L-Arginino)succinate in the cytosol. argininosuccinate synthase, reversible (EC 6.3.4.5), no gene assigned.
- N(omega)-(L-Arginino)succinate <-> L-Arginine + Fumarate in the cytosol. argininosuccinate lyase (EC 4.3.2.1), no gene assigned.
- H2O + L-Arginine -> Urea + Ornithine in the cytosol. arginase (EC 3.5.3.1), no gene assigned.
- H+ + Ornithine -> CO2 + Putrescine in the cytosol. Ornithine Decarboxylase (EC 4.1.1.17), no gene assigned.
- S-Adenosylmethioninamine + Putrescine -> H+ + 5-Methylthioadenosine + Spermidine in the cytosol. spermidine synthase (EC 2.5.1.16), no gene assigned.
- H2O [cytosol] + Ubiquinone-6 [mitochondria] + Spermidine [cytosol] -> Ubiquinol-6 [mitochondria] + 4-Aminobutanal [cytosol] + 1,3-Diaminopropane [cytosol]. deoxyhypusine synthase, cytosolic/mitochondrial (EC 1.5.99.6), no gene assigned.
- S-Adenosylmethioninamine + Spermidine -> H+ + 5-Methylthioadenosine + Spermine in the cytosol. spermine synthase (EC 2.5.1.16), no gene assigned.
- 2-Oxoglutarate + Ornithine -> L-Glutamate + L-Glutamate 5-semialdehyde in the cytosol. ornithine transaminase (EC 2.6.1.13), no gene assigned.
- L-Glutamate 5-semialdehyde <-> H2O + H+ + 1-Pyrroline-5-carboxylate in the cytosol. L-glutamate 5-semialdehyde dehydratase, reversible, no gene assigned.
- 2 H+ + NADPH + 1-Pyrroline-5-carboxylate -> NADP + L-Proline in the cytosol. pyrroline-5-carboxylate reductase (EC 1.5.1.2), no gene assigned.
- L-Glutamate + ATP -> ADP + L-Glutamate 5-phosphate in the cytosol. glutamate 5-kinase (EC 2.7.2.11), no gene assigned.
- H+ + NADH + L-Glutamate 5-phosphate -> Phosphate + NAD+ + L-Glutamate 5-semialdehyde in the cytosol. glutamate-5-semialdehyde dehydrogenase (EC 1.2.1.41), no gene assigned.
- H+ + NADPH + L-Glutamate 5-phosphate -> Phosphate + NADP + L-Glutamate 5-semialdehyde in the cytosol. glutamate-5-semialdehyde dehydrogenase (EC 1.2.1.41), no gene assigned.
- 2-Oxoglutarate + L-erythro-4-Hydroxyglutamate -> L-Glutamate + 4-Hydroxy-2-oxoglutarate in the cytosol. L-erythro-4-Hydroxyglutamate:2-oxoglutarate aminotransferase (EC 2.6.1.1), no gene assigned.
- 2 H+ + NADH + L-1-Pyrroline-3-hydroxy-5-carboxylate -> NAD+ + trans-4-Hydroxy-L-proline in the cytosol. L-hydroxyproline reductase (NAD) (EC 1.5.1.2), no gene assigned.
- NAD+ + L-Proline -> 2 H+ + NADH + 1-Pyrroline-5-carboxylate in the mitochondria. proline oxidase (NAD), mitochondrial (EC 1.5.99.8), no gene assigned.

Subsystem: Arginine and Proline Metabolism